Transport in an organism or community that the file does not name (part 41 of 47)
Subsystem of consensus_com (YunliEricHsieh/IMIC), a genome-scale metabolic model of an organism or community that the file does not name. It holds 9948 reactions and 4651 genes.
The model file names no subsystems; reactions are grouped by the subsystem or pathway that their identifiers have in BiGG, VMH, KEGG or MetaCyc, so a group may be only a fragment of its pathway.

8775. MNXR162342_e1
   Proline-histidine-glutamine tripeptide [extracellular space] + H2O [cytosol_1] + MNXM3 [cytosol_1] => MNXM1 [cytosol_1] + MNXM40333 [cytosol_1] + MNXM9 [cytosol_1] + MNXM1094047 [cytosol_1]
   Genes: HLX43_03345

8776. MNXR156659_e1
   MNXM1092468 [extracellular space] => MNXM1092468 [cytosol_1]

8777. MNXR156659_e1_r
   MNXM1092468 [cytosol_1] => MNXM1092468 [extracellular space]

8778. MNXR162653_e1
   Serine-glutamine-glycine tripeptide [extracellular space] + H2O [cytosol_1] + MNXM3 [cytosol_1] => MNXM1 [cytosol_1] + MNXM40333 [cytosol_1] + MNXM9 [cytosol_1] + MNXM1094117 [cytosol_1]
   Genes: HLX43_03345

8779. MNXR162683_e1
   H2O [cytosol_1] + MNXM3 [cytosol_1] + MNXM1105063 [cytosol_1] => MNXM1 [cytosol_1] + MNXM40333 [cytosol_1] + MNXM9 [cytosol_1] + MNXM1105063 [extracellular space]
   Genes: HLX43_03875

8780. MNXR162684_e1
   H2O [cytosol_1] + MNXM3 [cytosol_1] + MNXM1093258 [extracellular space] => MNXM1 [cytosol_1] + MNXM40333 [cytosol_1] + MNXM9 [cytosol_1] + MNXM726711 [cytosol_1] + MNXM1094149 [cytosol_1]
   Genes: HLX43_03875

8781. MNXR157121_e1
   MNXM1094149 [cytosol_1] => MNXM1094149 [extracellular space]
   Genes: HLX43_07920

8782. MNXR162685_e1
   H2O [cytosol_1] + MNXM3 [cytosol_1] + MNXM1093257 [extracellular space] => MNXM1 [cytosol_1] + MNXM40333 [cytosol_1] + MNXM9 [cytosol_1] + MNXM726711 [cytosol_1] + MNXM1105063 [cytosol_1]
   Genes: HLX43_03875

8783. MNXR104645_e1
   H2O [cytosol_1] + MNXM3 [cytosol_1] + MNXM1949 [extracellular space] => MNXM1 [cytosol_1] + MNXM40333 [cytosol_1] + MNXM9 [cytosol_1] + MNXM1949 [cytosol_1]
   Genes: HLX43_03605 or HLX43_03610

8784. MNXR105227_e1
   H+ [extracellular space] + Xanthine [extracellular space] => MNXM1 [cytosol_1] + MNXM174 [cytosol_1]
   Genes: HLX43_11865

8785. MNXR105297_e1
   Pentanesulfonate [extracellular space] + H2O [cytosol_1] + MNXM3 [cytosol_1] => MNXM1 [cytosol_1] + MNXM40333 [cytosol_1] + MNXM9 [cytosol_1] + MNXM73204 [cytosol_1]
   Genes: HLX43_01555 and HLX43_01560 and HLX43_01565

8786. MNXR146188_c1
   H2O [cytosol_1] + MNXM3 [cytosol_1] + MNXM733828 [cytosol_1] => Puromycin-e0 [extracellular space] + MNXM1 [cytosol_1] + MNXM40333 [cytosol_1] + MNXM9 [cytosol_1]
   Genes: HLX43_09540

8787. MNXR188353_c1
   Maltotetraose [extracellular space] + H2O [cytosol_1] + MNXM3 [cytosol_1] => MNXM1 [cytosol_1] + MNXM40333 [cytosol_1] + MNXM9 [cytosol_1] + MNXM1104617 [cytosol_1]
   Genes: HLX43_10910 or HLX43_14760

8788. MNXR136339_c1
   H2O [cytosol_1] + MNXM3 [cytosol_1] + MNXM19009 [cytosol_1] => Pb-e0 [extracellular space] + MNXM1 [cytosol_1] + MNXM40333 [cytosol_1] + MNXM9 [cytosol_1]
   Genes: HLX43_13200

8789. MNXR136506_c1
   Maltodextrin-e0 [extracellular space] + H2O [cytosol_1] + MNXM3 [cytosol_1] => MNXM1 [cytosol_1] + MNXM40333 [cytosol_1] + MNXM9 [cytosol_1] + MNXM727746 [cytosol_1]
   Genes: HLX43_12845

8790. rxn90005_c1
   beta-Lactose-e0 [extracellular space] + H2O [cytosol_1] + MNXM3 [cytosol_1] => MNXM1 [cytosol_1] + MNXM40333 [cytosol_1] + MNXM9 [cytosol_1] + MNXM734837 [cytosol_1]
   Genes: HLX43_00680

8791. rxn90009_c1
   Lacto-N-biose-e0 [extracellular space] + H2O [cytosol_1] + MNXM3 [cytosol_1] => MNXM1 [cytosol_1] + MNXM40333 [cytosol_1] + MNXM9 [cytosol_1] + MNXM1106995 [cytosol_1]
   Genes: HLX43_01500

8792. MNXR97475_c1
   H2O [cytosol_1] + MNXM3 [cytosol_1] + MNXM15783 [extracellular space] => MNXM1 [cytosol_1] + MNXM40333 [cytosol_1] + MNXM9 [cytosol_1] + MNXM15783 [cytosol_1]
   Genes: HLX43_03050

8793. MNXR97478_c1
   H2O [cytosol_1] + MNXM3 [cytosol_1] + MNXM8264 [extracellular space] => MNXM1 [cytosol_1] + MNXM40333 [cytosol_1] + MNXM9 [cytosol_1] + MNXM8264 [cytosol_1]
   Genes: HLX43_16140 and HLX43_05435

8794. MNXR97469_c1
   H2O [cytosol_1] + MNXM3 [cytosol_1] + MNXM55287 [extracellular space] => MNXM1 [cytosol_1] + MNXM40333 [cytosol_1] + MNXM9 [cytosol_1] + MNXM55287 [cytosol_1]
   Genes: HLX43_10945

8795. MNXR144822_c1
   H2O [cytosol_1] + MNXM3 [cytosol_1] + MNXM739791 [extracellular space] => MNXM1 [cytosol_1] + MNXM40333 [cytosol_1] + MNXM9 [cytosol_1] + MNXM739791 [cytosol_1]
   Genes: HLX43_05550 and HLX43_10350

8796. MNXR137158_c1
   Gly-Cys [extracellular space] + H2O [cytosol_1] + MNXM3 [cytosol_1] => MNXM1 [cytosol_1] + MNXM40333 [cytosol_1] + MNXM9 [cytosol_1] + MNXM737701 [cytosol_1]
   Genes: HLX43_05550 and HLX43_10350

8797. MNXR97480_c1
   H2O [cytosol_1] + MNXM3 [cytosol_1] + MNXM55276 [extracellular space] => MNXM1 [cytosol_1] + MNXM40333 [cytosol_1] + MNXM9 [cytosol_1] + MNXM55276 [cytosol_1]
   Genes: HLX43_05550 and HLX43_10350

8798. MNXR137161_c1
   H2O [cytosol_1] + MNXM3 [cytosol_1] + MNXM740896 [extracellular space] => MNXM1 [cytosol_1] + MNXM40333 [cytosol_1] + MNXM9 [cytosol_1] + MNXM740896 [cytosol_1]
   Genes: HLX43_01155 and HLX43_12110

8799. MNXR153367_c1
   H2O [cytosol_1] + MNXM3 [cytosol_1] + MNXM729872 [extracellular space] => MNXM1 [cytosol_1] + MNXM40333 [cytosol_1] + MNXM9 [cytosol_1] + MNXM729872 [cytosol_1]
   Genes: HLX43_05360

8800. MNXR152139_c1
   H2O [cytosol_1] + MNXM3 [cytosol_1] + MNXM731366 [extracellular space] => MNXM1 [cytosol_1] + MNXM40333 [cytosol_1] + MNXM9 [cytosol_1] + MNXM731366 [cytosol_1]
   Genes: HLX43_01875

8801. MNXR137159_c1
   H2O [cytosol_1] + MNXM3 [cytosol_1] + MNXM126241 [extracellular space] => MNXM1 [cytosol_1] + MNXM40333 [cytosol_1] + MNXM9 [cytosol_1] + MNXM126241 [cytosol_1]
   Genes: HLX43_09645

8802. MNXR97473_c1
   H2O [cytosol_1] + MNXM3 [cytosol_1] + MNXM40495 [extracellular space] => MNXM1 [cytosol_1] + MNXM40333 [cytosol_1] + MNXM9 [cytosol_1] + MNXM40495 [cytosol_1]
   Genes: HLX43_14235 and HLX43_04230

8803. MNXR127034_c1
   H2O [cytosol_1] + MNXM3 [cytosol_1] + MNXM40496 [extracellular space] => MNXM1 [cytosol_1] + MNXM40333 [cytosol_1] + MNXM9 [cytosol_1] + MNXM40496 [cytosol_1]
   Genes: HLX43_05550 and HLX43_10350

8804. MNXR97003_c1
   H2O [cytosol_1] + MNXM3 [cytosol_1] + MNXM927 [extracellular space] => MNXM1 [cytosol_1] + MNXM40333 [cytosol_1] + MNXM9 [cytosol_1] + MNXM927 [cytosol_1]
   Genes: HLX43_15565

8805. MNXR94916_e10
   H+ [extracellular space] + 3-Methylbutanoic acid [extracellular space] => MNXM1 [cytosol_10] + MNXM1137663 [cytosol_10]
   Genes: HLX51_09645

8806. MNXR94917_e10
   3-Methylbutanoic acid [extracellular space] + Sodium [extracellular space] => MNXM1137663 [cytosol_10] + MNXM27 [cytosol_10]
   Genes: HLX51_09645

8807. MNXR95067_e10
   5-Dehydro-D-gluconate [extracellular space] => MNXM963 [cytosol_10]

8808. MNXR95067_e10_r
   MNXM963 [cytosol_10] => 5-Dehydro-D-gluconate [extracellular space]

8809. MNXR95067_e2
   5-Dehydro-D-gluconate [extracellular space] => MNXM963 [cytosol_2]

8810. MNXR95067_e2_r
   MNXM963 [cytosol_2] => 5-Dehydro-D-gluconate [extracellular space]

8811. MNXR95067_e4
   5-Dehydro-D-gluconate [extracellular space] => MNXM963 [cytosol_4]

8812. MNXR95067_e4_r
   MNXM963 [cytosol_4] => 5-Dehydro-D-gluconate [extracellular space]

8813. MNXR95066_e4
   H+ [extracellular space] + 5-Dehydro-D-gluconate [extracellular space] => MNXM1 [cytosol_4] + MNXM963 [cytosol_4]
   Genes: HLX46_RS01485

8814. MNXR95428_e10
   MNXM7016 [cytosol_10] => MNXM7016 [extracellular space]

8815. MNXR95428_e10_r
   MNXM7016 [extracellular space] => MNXM7016 [cytosol_10]

8816. MNXR95428_e4_r
   MNXM7016 [extracellular space] => MNXM7016 [cytosol_4]

8817. MNXR95428_e4
   MNXM7016 [cytosol_4] => MNXM7016 [extracellular space]

8818. MNXR96074_e10
   H+ [extracellular space] + Arsenate [extracellular space] => MNXM1 [cytosol_10] + MNXM1137656 [cytosol_10]
   Genes: HLX51_09720

8819. MNXR96075_e10
   Sodium [extracellular space] + MNXM1137656 [cytosol_10] => Arsenate [extracellular space] + MNXM27 [cytosol_10]
   Genes: HLX51_11245

8820. MNXR96074_e2
   H+ [extracellular space] + Arsenate [extracellular space] => MNXM1 [cytosol_2] + MNXM1137656 [cytosol_2]

8821. MNXR96074_e9
   H+ [extracellular space] + Arsenate [extracellular space] => MNXM1 [cytosol_9] + MNXM1137656 [cytosol_9]
   Genes: HLX52_10830

8822. MNXR96075_e9
   Sodium [extracellular space] + MNXM1137656 [cytosol_9] => Arsenate [extracellular space] + MNXM27 [cytosol_9]
   Genes: HLX52_10230

8823. MNXR96074_e6
   H+ [extracellular space] + Arsenate [extracellular space] => MNXM1 [cytosol_6] + MNXM1137656 [cytosol_6]

8824. MNXR96075_e6
   Sodium [extracellular space] + MNXM1137656 [cytosol_6] => Arsenate [extracellular space] + MNXM27 [cytosol_6]
   Genes: HLX48_RS02140

8825. MNXR96074_e5
   H+ [extracellular space] + Arsenate [extracellular space] => MNXM1 [cytosol_5] + MNXM1137656 [cytosol_5]

8826. MNXR95963_e5
   MNXM1137656 [cytosol_5] => Arsenate [extracellular space]
   Genes: HLX47_RS13585

8827. MNXR96074_e8
   H+ [extracellular space] + Arsenate [extracellular space] => MNXM1 [cytosol_8] + MNXM1137656 [cytosol_8]
   Genes: HLX50_22805

8828. MNXR96075_e8
   Sodium [extracellular space] + MNXM1137656 [cytosol_8] => Arsenate [extracellular space] + MNXM27 [cytosol_8]
   Genes: HLX50_19195

8829. MNXR96074_e12
   H+ [extracellular space] + Arsenate [extracellular space] => MNXM1 [cytosol_12] + MNXM1137656 [cytosol_12]
   Genes: HLV32_RS01350

8830. MNXR96075_e12
   Sodium [extracellular space] + MNXM1137656 [cytosol_12] => Arsenate [extracellular space] + MNXM27 [cytosol_12]
   Genes: HLV32_RS02355

8831. MNXR96074_e14
   H+ [extracellular space] + Arsenate [extracellular space] => MNXM1 [cytosol_14] + MNXM1137656 [cytosol_14]

8832. MNXR96075_e14
   Sodium [extracellular space] + MNXM1137656 [cytosol_14] => Arsenate [extracellular space] + MNXM27 [cytosol_14]
   Genes: HLV39_RS01350

8833. MNXR96074_e4
   H+ [extracellular space] + Arsenate [extracellular space] => MNXM1 [cytosol_4] + MNXM1137656 [cytosol_4]

8834. MNXR95963_e4
   MNXM1137656 [cytosol_4] => Arsenate [extracellular space]
   Genes: HLX46_RS07030

8835. MNXR96074_e11
   H+ [extracellular space] + Arsenate [extracellular space] => MNXM1 [cytosol_11] + MNXM1137656 [cytosol_11]
   Genes: HRD57_06035

8836. MNXR96075_e11
   Sodium [extracellular space] + MNXM1137656 [cytosol_11] => Arsenate [extracellular space] + MNXM27 [cytosol_11]
   Genes: HRD57_12455

8837. MNXR96074_e3
   H+ [extracellular space] + Arsenate [extracellular space] => MNXM1 [cytosol_3] + MNXM1137656 [cytosol_3]
   Genes: HLX45_04720

8838. MNXR96075_e4
   Sodium [extracellular space] + MNXM1137656 [cytosol_4] => Arsenate [extracellular space] + MNXM27 [cytosol_4]
   Genes: HLX46_RS10095

8839. MNXR95963_c14
   MNXM1137656 [cytosol_14] => Arsenate [extracellular space]
   Genes: HLV39_RS05370

8840. MNXR96313_e10
   MNXM61843 [cytosol_10] => MNXM61843 [extracellular space]

8841. MNXR96313_e10_r
   MNXM61843 [extracellular space] => MNXM61843 [cytosol_10]

8842. MNXR96313_e4_r
   MNXM61843 [extracellular space] => MNXM61843 [cytosol_4]

8843. MNXR96313_e4
   MNXM61843 [cytosol_4] => MNXM61843 [extracellular space]

8844. MNXR191426_e10
   Fe(III)dicitrate [extracellular space] + H2O [cytosol_10] + MNXM3 [cytosol_10] => MNXM1 [cytosol_10] + MNXM40333 [cytosol_10] + MNXM9 [cytosol_10] + MNXM1107801 [cytosol_10]
   Genes: HLX51_03710 and HLX51_03720 and HLX51_11550

8845. MNXR99508_e10
   Fe(III)dicitrate [extracellular space] + H2O [cytosol_10] + MNXM3 [cytosol_10] => MNXM1 [cytosol_10] + MNXM40333 [cytosol_10] + MNXM9 [cytosol_10] + 2 MNXM1107753 [cytosol_10] + MNXM726712 [cytosol_10]
   Genes: HLX51_03650 and HLX51_11545

8846. MNXR99542_e10
   H2O [cytosol_10] + MNXM3 [cytosol_10] + MNXM883 [cytosol_10] => Enterochelin [extracellular space] + MNXM1 [cytosol_10] + MNXM40333 [cytosol_10] + MNXM9 [cytosol_10]
   Genes: HLX51_01900

8847. MNXR99546_e10
   Fe-enterobactin [extracellular space] + H2O [cytosol_10] + MNXM3 [cytosol_10] => MNXM1 [cytosol_10] + MNXM40333 [cytosol_10] + MNXM9 [cytosol_10] + MNXM730707 [cytosol_10]
   Genes: (HLX51_03635 and HLX51_03645) or (HLX51_03635 and HLX51_03640 and HLX51_03645)

8848. MNXR153695_e10
   Sn-Glycero-3-phosphoethanolamine [extracellular space] + H2O [cytosol_10] + MNXM3 [cytosol_10] => MNXM1 [cytosol_10] + MNXM40333 [cytosol_10] + MNXM9 [cytosol_10] + MNXM1106082 [cytosol_10]
   Genes: HLX51_05470

8849. MNXR153731_e10
   MNXM1107694 [extracellular space] => MNXM1107694 [cytosol_10]

8850. MNXR153731_e10_r
   MNXM1107694 [cytosol_10] => MNXM1107694 [extracellular space]

8851. MNXR153732_e2
   H+ [extracellular space] + MNXM1107694 [extracellular space] => MNXM1 [cytosol_2] + MNXM1107694 [cytosol_2]
   Genes: HLX44_RS22860

8852. MNXR153732_e12
   H+ [extracellular space] + MNXM1107694 [extracellular space] => MNXM1 [cytosol_12] + MNXM1107694 [cytosol_12]

8853. MNXR144937_e10
   H+ [extracellular space] + D-Galacturonate [extracellular space] => MNXM1 [cytosol_10] + MNXM736226 [cytosol_10]
   Genes: HLX51_03625 and HLX51_03630

8854. MNXR145043_e10
   MNXM1107695 [extracellular space] => MNXM1107695 [cytosol_10]

8855. MNXR145043_e10_r
   MNXM1107695 [cytosol_10] => MNXM1107695 [extracellular space]

8856. MNXR145042_e2
   H+ [extracellular space] + MNXM1107695 [extracellular space] => MNXM1 [cytosol_2] + MNXM1107695 [cytosol_2]
   Genes: HLX44_RS22860

8857. MNXR145043_e3
   MNXM1107695 [extracellular space] => MNXM1107695 [cytosol_3]

8858. MNXR145043_e3_r
   MNXM1107695 [cytosol_3] => MNXM1107695 [extracellular space]

8859. MNXR157862_e10
   Gly-Cys [extracellular space] + H2O [cytosol_10] + MNXM3 [cytosol_10] => MNXM40333 [cytosol_10] + MNXM9 [cytosol_10] + MNXM1093058 [cytosol_10]
   Genes: HLX51_02845

8860. MNXR157864_e10
   L glycinylglutamine [extracellular space] + H2O [cytosol_10] + MNXM3 [cytosol_10] => MNXM1 [cytosol_10] + MNXM40333 [cytosol_10] + MNXM9 [cytosol_10] + MNXM1093067 [cytosol_10]
   Genes: (HLX51_05805 and HLX51_08565 and HLX51_08570 and HLX51_08580) or (HLX51_05795 and HLX51_05805 and HLX51_08565 and HLX51_08570 and HLX51_08580) or (HLX51_05805 and HLX51_08550 and HLX51_08565 and HLX51_08570 and HLX51_08580)

8861. MNXR157865_e10
   Gly-Gln [extracellular space] + H2O [cytosol_10] + MNXM3 [cytosol_10] => MNXM1 [cytosol_10] + MNXM40333 [cytosol_10] + MNXM9 [cytosol_10] + MNXM1093059 [cytosol_10]
   Genes: HLX51_02845

8862. MNXR157866_e10
   L glycinylglutamate [extracellular space] + H2O [cytosol_10] + MNXM3 [cytosol_10] => MNXM1 [cytosol_10] + MNXM40333 [cytosol_10] + MNXM9 [cytosol_10] + MNXM1093068 [cytosol_10]
   Genes: (HLX51_05805 and HLX51_08565 and HLX51_08570 and HLX51_08580) or (HLX51_05795 and HLX51_05805 and HLX51_08565 and HLX51_08570 and HLX51_08580) or (HLX51_05805 and HLX51_08550 and HLX51_08565 and HLX51_08570 and HLX51_08580)

8863. MNXR157867_e10
   Glycine-glycine-glutamine tripeptide [extracellular space] + H2O [cytosol_10] + MNXM3 [cytosol_10] => MNXM1 [cytosol_10] + MNXM40333 [cytosol_10] + MNXM9 [cytosol_10] + MNXM1093069 [cytosol_10]
   Genes: HLX51_02845

8864. MNXR174970_e10
   Glycylglycine [extracellular space] + H2O [cytosol_10] + MNXM3 [cytosol_10] => MNXM1 [cytosol_10] + MNXM40333 [cytosol_10] + MNXM9 [cytosol_10] + MNXM727715 [cytosol_10]
   Genes: (HLX51_05805 and HLX51_08565 and HLX51_08570 and HLX51_08580) or (HLX51_05795 and HLX51_05805 and HLX51_08565 and HLX51_08570 and HLX51_08580) or (HLX51_05805 and HLX51_08550 and HLX51_08565 and HLX51_08570 and HLX51_08580)

8865. MNXR157873_e10
   Gly-Leu [extracellular space] + H2O [cytosol_10] + MNXM3 [cytosol_10] => MNXM40333 [cytosol_10] + MNXM9 [cytosol_10] + MNXM1093060 [cytosol_10]
   Genes: HLX51_02845

8866. MNXR157878_e10
   L Glycinylmethionine [extracellular space] + H2O [cytosol_10] + MNXM3 [cytosol_10] => MNXM1 [cytosol_10] + MNXM40333 [cytosol_10] + MNXM9 [cytosol_10] + MNXM1093070 [cytosol_10]
   Genes: (HLX51_05805 and HLX51_08565 and HLX51_08570 and HLX51_08580) or (HLX51_05795 and HLX51_05805 and HLX51_08565 and HLX51_08570 and HLX51_08580) or (HLX51_05805 and HLX51_08550 and HLX51_08565 and HLX51_08570 and HLX51_08580)

8867. MNXR157879_e10
   Gly-Met [extracellular space] + H2O [cytosol_10] + MNXM3 [cytosol_10] => MNXM1 [cytosol_10] + MNXM40333 [cytosol_10] + MNXM9 [cytosol_10] + MNXM1093061 [cytosol_10]
   Genes: HLX51_02845

8868. MNXR157882_e10
   Glycylphenylalanine [extracellular space] + H2O [cytosol_10] + MNXM3 [cytosol_10] => MNXM1 [cytosol_10] + MNXM40333 [cytosol_10] + MNXM9 [cytosol_10] + MNXM739788 [cytosol_10]
   Genes: (HLX51_05805 and HLX51_08565 and HLX51_08570 and HLX51_08580) or (HLX51_05795 and HLX51_05805 and HLX51_08565 and HLX51_08570 and HLX51_08580) or (HLX51_05805 and HLX51_08550 and HLX51_08565 and HLX51_08570 and HLX51_08580)

8869. MNXR157883_e10
   Gly-Phe [extracellular space] + H2O [cytosol_10] + MNXM3 [cytosol_10] => MNXM40333 [cytosol_10] + MNXM9 [cytosol_10] + MNXM1093062 [cytosol_10]
   Genes: HLX51_02845

8870. MNXR157885_e10
   L glycinylserine [extracellular space] + H2O [cytosol_10] + MNXM3 [cytosol_10] => MNXM1 [cytosol_10] + MNXM40333 [cytosol_10] + MNXM9 [cytosol_10] + MNXM1093071 [cytosol_10]
   Genes: (HLX51_05805 and HLX51_08565 and HLX51_08570 and HLX51_08580) or (HLX51_05795 and HLX51_05805 and HLX51_08565 and HLX51_08570 and HLX51_08580) or (HLX51_05805 and HLX51_08550 and HLX51_08565 and HLX51_08570 and HLX51_08580)

8871. MNXR157889_e10
   Gly-Tyr [extracellular space] + H2O [cytosol_10] + MNXM3 [cytosol_10] => MNXM40333 [cytosol_10] + MNXM9 [cytosol_10] + MNXM1093063 [cytosol_10]
   Genes: HLX51_02845

8872. MNXR100620_e10
   MNXM11814 [extracellular space] + H2O [cytosol_10] + MNXM3 [cytosol_10] => MNXM1 [cytosol_10] + MNXM40333 [cytosol_10] + MNXM9 [cytosol_10] + MNXM11814 [cytosol_10]
   Genes: HLX51_08290

8873. MNXR158201_e10
   L histidinylglycine [extracellular space] + H2O [cytosol_10] + MNXM3 [cytosol_10] => MNXM1 [cytosol_10] + MNXM40333 [cytosol_10] + MNXM9 [cytosol_10] + MNXM1093180 [cytosol_10]
   Genes: (HLX51_05805 and HLX51_08565 and HLX51_08570 and HLX51_08580) or (HLX51_05795 and HLX51_05805 and HLX51_08565 and HLX51_08570 and HLX51_08580) or (HLX51_05805 and HLX51_08550 and HLX51_08565 and HLX51_08570 and HLX51_08580)

8874. MNXR158204_e10
   L histidinylhistidine [extracellular space] + H2O [cytosol_10] + MNXM3 [cytosol_10] => MNXM1 [cytosol_10] + MNXM40333 [cytosol_10] + MNXM9 [cytosol_10] + MNXM1093181 [cytosol_10]
   Genes: (HLX51_05805 and HLX51_08565 and HLX51_08570 and HLX51_08580) or (HLX51_05795 and HLX51_05805 and HLX51_08565 and HLX51_08570 and HLX51_08580) or (HLX51_05805 and HLX51_08550 and HLX51_08565 and HLX51_08570 and HLX51_08580)

8875. MNXR100880_e10
   MNXM1630 [extracellular space] + H2O [cytosol_10] + MNXM3 [cytosol_10] => MNXM1 [cytosol_10] + MNXM40333 [cytosol_10] + MNXM9 [cytosol_10] + MNXM1630 [cytosol_10]
   Genes: HLX51_07605 or HLX51_08285 or HLX51_08290 or HLX51_08295 or (HLX51_01025 and HLX51_08290) or (HLX51_07595 and HLX51_07600 and HLX51_07605)

8876. MNXR159169_e10
   Leucylleucine [extracellular space] + H2O [cytosol_10] + MNXM3 [cytosol_10] => MNXM1 [cytosol_10] + MNXM40333 [cytosol_10] + MNXM9 [cytosol_10] + MNXM729832 [cytosol_10]
   Genes: (HLX51_05805 and HLX51_08565 and HLX51_08570 and HLX51_08580) or (HLX51_05795 and HLX51_05805 and HLX51_08565 and HLX51_08570 and HLX51_08580) or (HLX51_05805 and HLX51_08550 and HLX51_08565 and HLX51_08570 and HLX51_08580)

8877. MNXR159494_e10
   Lysine-glutamine-glycine tripeptide [extracellular space] + H2O [cytosol_10] + MNXM3 [cytosol_10] => MNXM1 [cytosol_10] + MNXM40333 [cytosol_10] + MNXM9 [cytosol_10] + MNXM1093318 [cytosol_10]
   Genes: HLX51_02845

8878. MNXR145505_e10
   Maltoheptaose [extracellular space] + H2O [cytosol_10] + MNXM3 [cytosol_10] => MNXM1 [cytosol_10] + MNXM40333 [cytosol_10] + MNXM9 [cytosol_10] + MNXM1104130 [cytosol_10]
   Genes: HLX51_05470

8879. MNXR188341_e10
   Maltohexaose [extracellular space] + H2O [cytosol_10] + MNXM3 [cytosol_10] => MNXM1 [cytosol_10] + MNXM40333 [cytosol_10] + MNXM9 [cytosol_10] + MNXM1093344 [cytosol_10]
   Genes: HLX51_05470

8880. MNXR101472_e10
   D-Methionine [extracellular space] + H2O [cytosol_10] + MNXM3 [cytosol_10] => MNXM1 [cytosol_10] + MNXM40333 [cytosol_10] + MNXM9 [cytosol_10] + MNXM1275 [cytosol_10]
   Genes: HLX51_09355 or (HLX51_09345 and HLX51_09350) or (HLX51_14535 and HLX51_14720) or (HLX51_14710 and HLX51_14725)

8881. MNXR189551_e10
   MNXM1106045 [extracellular space] + H2O [cytosol_10] + MNXM3 [cytosol_10] => MNXM1 [cytosol_10] + MNXM40333 [cytosol_10] + MNXM9 [cytosol_10] + MNXM1106045 [cytosol_10]
   Genes: HLX51_09355

8882. MNXR138592_e10
   MNXM2245 [extracellular space] + H2O [cytosol_10] + MNXM3 [cytosol_10] => MNXM1 [cytosol_10] + MNXM40333 [cytosol_10] + MNXM9 [cytosol_10] + MNXM2245 [cytosol_10]
   Genes: HLX51_09355

8883. MNXR189550_e10
   L Methionine S oxide [extracellular space] + H2O [cytosol_10] + MNXM3 [cytosol_10] => MNXM1 [cytosol_10] + MNXM40333 [cytosol_10] + MNXM9 [cytosol_10] + MNXM1106044 [cytosol_10]
   Genes: HLX51_14710 and HLX51_14725

8884. MNXR101741_e10
   Methanesulfonate [extracellular space] + H2O [cytosol_10] + MNXM3 [cytosol_10] => MNXM1 [cytosol_10] + MNXM40333 [cytosol_10] + MNXM9 [cytosol_10] + MNXM1485 [cytosol_10]
   Genes: HLX51_08290

8885. MNXR159762_e10
   Sodium [extracellular space] + H2O [cytosol_10] + MNXM3 [cytosol_10] => MNXM1 [cytosol_10] + MNXM27 [cytosol_10] + MNXM40333 [cytosol_10] + MNXM9 [cytosol_10]
   Genes: HLX51_08830 or HLX51_12830

8886. MNXR102304_e10
   H2O [cytosol_10] + MNXM3 [cytosol_10] + MNXM90509 [cytosol_10] => 1,2-didodecanoyl-sn-glycerol 3-phosphate [extracellular space] + MNXM1 [cytosol_10] + MNXM40333 [cytosol_10] + MNXM9 [cytosol_10]
   Genes: HLX51_03325 or HLX51_03330 or HLX51_06135

8887. MNXR145876_e10
   H2O [cytosol_10] + MNXM3 [cytosol_10] + MNXM737414 [cytosol_10] => 1,2-ditetradecanoyl-sn-glycerol 3-phosphate [extracellular space] + MNXM1 [cytosol_10] + MNXM40333 [cytosol_10] + MNXM9 [cytosol_10]
   Genes: HLX51_03330 or HLX51_06135

8888. MNXR102306_e10
   H2O [cytosol_10] + MNXM3 [cytosol_10] + MNXM90512 [cytosol_10] => 1,2-ditetradec-7-enoyl-sn-glycerol 3-phosphate [extracellular space] + MNXM1 [cytosol_10] + MNXM40333 [cytosol_10] + MNXM9 [cytosol_10]
   Genes: HLX51_03330 or HLX51_06135

8889. MNXR145879_e10
   H2O [cytosol_10] + MNXM3 [cytosol_10] + MNXM731668 [cytosol_10] => 1,2-dihexadecanoyl-sn-glycerol 3-phosphate [extracellular space] + MNXM1 [cytosol_10] + MNXM40333 [cytosol_10] + MNXM9 [cytosol_10]
   Genes: HLX51_03325 or HLX51_03330 or HLX51_06135

8890. MNXR102308_e10
   H2O [cytosol_10] + MNXM3 [cytosol_10] + MNXM90510 [cytosol_10] => 1,2-dihexadec-9-enoyl-sn-glycerol 3-phosphate [extracellular space] + MNXM1 [cytosol_10] + MNXM40333 [cytosol_10] + MNXM9 [cytosol_10]
   Genes: HLX51_03325 or HLX51_03330 or HLX51_06135

8891. MNXR102441_e10
   H2O [cytosol_10] + MNXM3 [cytosol_10] + MNXM733471 [cytosol_10] => Phosphatidylethanolamine (didodecanoyl, n-C12:0) [extracellular space] + MNXM1 [cytosol_10] + MNXM40333 [cytosol_10] + MNXM9 [cytosol_10]
   Genes: HLX51_03325 or HLX51_03330 or HLX51_06135

8892. MNXR102442_e10
   H2O [cytosol_10] + MNXM3 [cytosol_10] + MNXM733473 [cytosol_10] => Phosphatidylethanolamine (ditetradecanoyl, n-C14:0) [extracellular space] + MNXM1 [cytosol_10] + MNXM40333 [cytosol_10] + MNXM9 [cytosol_10]
   Genes: HLX51_03325 or HLX51_03330 or HLX51_06135

8893. MNXR102443_e10
   H2O [cytosol_10] + MNXM3 [cytosol_10] + MNXM3693 [cytosol_10] => Phosphatidylethanolamine (ditetradec-7-enoyl, n-C14:1) [extracellular space] + MNXM1 [cytosol_10] + MNXM40333 [cytosol_10] + MNXM9 [cytosol_10]
   Genes: HLX51_03325 or HLX51_03330 or HLX51_06135

8894. MNXR102444_e10
   H2O [cytosol_10] + MNXM3 [cytosol_10] + MNXM32178 [cytosol_10] => Phosphatidylethanolamine (dihexadecanoyl, n-C16:0) [extracellular space] + MNXM1 [cytosol_10] + MNXM40333 [cytosol_10] + MNXM9 [cytosol_10]
   Genes: HLX51_03325 or HLX51_03330 or HLX51_06135

8895. MNXR102445_e10
   H2O [cytosol_10] + MNXM3 [cytosol_10] + MNXM739592 [cytosol_10] => Phosphatidylethanolamine (dihexadec-9enoyl, n-C16:1) [extracellular space] + MNXM1 [cytosol_10] + MNXM40333 [cytosol_10] + MNXM9 [cytosol_10]
   Genes: HLX51_03325 or HLX51_03330 or HLX51_06135

8896. MNXR145933_e10
   H2O [cytosol_10] + MNXM3 [cytosol_10] + MNXM733922 [cytosol_10] => Phosphatidylethanolamine (dioctadecanoyl, n-C18:0) [extracellular space] + MNXM1 [cytosol_10] + MNXM40333 [cytosol_10] + MNXM9 [cytosol_10]
   Genes: HLX51_03325 or HLX51_03330 or HLX51_06135

8897. MNXR102459_e10
   H2O [cytosol_10] + MNXM3 [cytosol_10] + MNXM2150 [cytosol_10] => Phosphatidylethanolamine (dioctadec-11-enoyl, n-C18:1) [extracellular space] + MNXM1 [cytosol_10] + MNXM40333 [cytosol_10] + MNXM9 [cytosol_10]
   Genes: HLX51_03325 or HLX51_03330 or HLX51_06135

8898. MNXR160492_e10
   H2O [cytosol_10] + MNXM3 [cytosol_10] + MNXM1093929 [cytosol_10] => Phenylethyl alcohol [extracellular space] + MNXM1 [cytosol_10] + MNXM40333 [cytosol_10] + MNXM9 [cytosol_10]
   Genes: HLX51_13495

8899. MNXR102516_e10
   H2O [cytosol_10] + MNXM3 [cytosol_10] + MNXM1771 [cytosol_10] => Phosphatidylglycerol (didodecanoyl, n-C12:0) [extracellular space] + MNXM1 [cytosol_10] + MNXM40333 [cytosol_10] + MNXM9 [cytosol_10]
   Genes: HLX51_03325 or HLX51_03330 or HLX51_06135

8900. MNXR102517_e10
   H2O [cytosol_10] + MNXM3 [cytosol_10] + MNXM737417 [cytosol_10] => Phosphatidylglycerol (ditetradecanoyl, n-C14:0) [extracellular space] + MNXM1 [cytosol_10] + MNXM40333 [cytosol_10] + MNXM9 [cytosol_10]
   Genes: HLX51_03325 or HLX51_03330 or HLX51_06135

8901. MNXR102518_e10
   H2O [cytosol_10] + MNXM3 [cytosol_10] + MNXM2029 [cytosol_10] => Phosphatidylglycerol (ditetradec-7-enoyl, n-C14:1) [extracellular space] + MNXM1 [cytosol_10] + MNXM40333 [cytosol_10] + MNXM9 [cytosol_10]
   Genes: HLX51_03325 or HLX51_03330 or HLX51_06135

8902. MNXR145954_e10
   H2O [cytosol_10] + MNXM3 [cytosol_10] + MNXM734041 [cytosol_10] => Phosphatidylglycerol (dihexadecanoyl, n-C16:0) [extracellular space] + MNXM1 [cytosol_10] + MNXM40333 [cytosol_10] + MNXM9 [cytosol_10]
   Genes: HLX51_03325 or HLX51_03330 or HLX51_06135

8903. MNXR145956_e10
   H2O [cytosol_10] + MNXM3 [cytosol_10] + MNXM739991 [cytosol_10] => Phosphatidylglycerol (dihexadec-9-enoyl, n-C16:1) [extracellular space] + MNXM1 [cytosol_10] + MNXM40333 [cytosol_10] + MNXM9 [cytosol_10]
   Genes: HLX51_03325 or HLX51_03330 or HLX51_06135

8904. MNXR145958_e10
   H2O [cytosol_10] + MNXM3 [cytosol_10] + MNXM737492 [cytosol_10] => Phosphatidylglycerol (dioctadecanoyl, n-C18:0) [extracellular space] + MNXM1 [cytosol_10] + MNXM40333 [cytosol_10] + MNXM9 [cytosol_10]
   Genes: HLX51_03325 or HLX51_03330 or HLX51_06135

8905. MNXR102524_e10
   H2O [cytosol_10] + MNXM3 [cytosol_10] + MNXM731815 [cytosol_10] => Phosphatidylglycerol (dioctadec-11-enoyl, n-C18:1) [extracellular space] + MNXM1 [cytosol_10] + MNXM40333 [cytosol_10] + MNXM9 [cytosol_10]
   Genes: HLX51_03325 or HLX51_03330 or HLX51_06135

8906. MNXR102550_e10
   H2O [cytosol_10] + MNXM3 [cytosol_10] + MNXM5266 [cytosol_10] => Phosphatidylglycerophosphate (didodecanoyl, n-C12:0) [extracellular space] + MNXM1 [cytosol_10] + MNXM40333 [cytosol_10] + MNXM9 [cytosol_10]
   Genes: HLX51_03325 or HLX51_03330 or HLX51_06135

8907. MNXR102551_e10
   H2O [cytosol_10] + MNXM3 [cytosol_10] + MNXM5272 [cytosol_10] => Phosphatidylglycerophosphate (ditetradecanoyl, n-C14:0) [extracellular space] + MNXM1 [cytosol_10] + MNXM40333 [cytosol_10] + MNXM9 [cytosol_10]
   Genes: HLX51_03325 or HLX51_03330 or HLX51_06135

8908. MNXR102552_e10
   H2O [cytosol_10] + MNXM3 [cytosol_10] + MNXM5271 [cytosol_10] => Phosphatidylglycerophosphate (ditetradec-7-enoyl, n-C14:1) [extracellular space] + MNXM1 [cytosol_10] + MNXM40333 [cytosol_10] + MNXM9 [cytosol_10]
   Genes: HLX51_03325 or HLX51_03330 or HLX51_06135

8909. MNXR145974_e10
   H2O [cytosol_10] + MNXM3 [cytosol_10] + MNXM734044 [cytosol_10] => Phosphatidylglycerophosphate (dihexadecanoyl, n-C16:0) [extracellular space] + MNXM1 [cytosol_10] + MNXM40333 [cytosol_10] + MNXM9 [cytosol_10]
   Genes: HLX51_03325 or HLX51_03330 or HLX51_06135

8910. MNXR145976_e10
   H2O [cytosol_10] + MNXM3 [cytosol_10] + MNXM739994 [cytosol_10] => Phosphatidylglycerophosphate (dihexadec-9-enoyl, n-C16:1) [extracellular space] + MNXM1 [cytosol_10] + MNXM40333 [cytosol_10] + MNXM9 [cytosol_10]
   Genes: HLX51_03325 or HLX51_03330 or HLX51_06135

8911. MNXR102870_e10
   Phosphate [extracellular space] + H2O [cytosol_10] + MNXM3 [cytosol_10] => MNXM1 [cytosol_10] + MNXM40333 [cytosol_10] + 2 MNXM9 [cytosol_10]
   Genes: HLX51_09745 or (HLX51_09750 and HLX51_09755) or (HLX51_09750 and HLX51_09760) or (HLX51_09750 and HLX51_09755 and HLX51_09760)

8912. MNXR146130_e10
   L-Prolinylglycine [extracellular space] + H2O [cytosol_10] + MNXM3 [cytosol_10] => MNXM1 [cytosol_10] + MNXM40333 [cytosol_10] + MNXM9 [cytosol_10] + MNXM739962 [cytosol_10]
   Genes: (HLX51_05895 and HLX51_08570) or (HLX51_08570 and HLX51_08680) or (HLX51_05895 and HLX51_08565 and HLX51_08570) or (HLX51_08550 and HLX51_08565 and HLX51_08570) or (HLX51_05805 and HLX51_08565 and HLX51_08570 and HLX51_08580) or (HLX51_05795 and HLX51_05805 and HLX51_08565 and HLX51_08570 and HLX51_08580) or (HLX51_05805 and HLX51_08550 and HLX51_08565 and HLX51_08570 and HLX51_08580)

8913. MNXR104256_e10
   Salmochelin-S4-Fe-III [extracellular space] + H2O [cytosol_10] + MNXM3 [cytosol_10] => MNXM1 [cytosol_10] + MNXM40333 [cytosol_10] + MNXM9 [cytosol_10] + MNXM146231 [cytosol_10]
   Genes: (HLX51_03635 and HLX51_03645) or (HLX51_03635 and HLX51_03640 and HLX51_03645)

8914. MNXR104260_e10
   H2O [cytosol_10] + MNXM3 [cytosol_10] + MNXM145924 [cytosol_10] => Salmochelin-S4 [extracellular space] + MNXM1 [cytosol_10] + MNXM40333 [cytosol_10] + MNXM9 [cytosol_10]
   Genes: HLX51_01900

8915. MNXR136971_e10
   MNXM730078 [extracellular space] => MNXM730078 [cytosol_10]

8916. MNXR136971_e10_r
   MNXM730078 [cytosol_10] => MNXM730078 [extracellular space]

8917. MNXR136971_e2
   MNXM730078 [extracellular space] => MNXM730078 [cytosol_2]

8918. MNXR136971_e2_r
   MNXM730078 [cytosol_2] => MNXM730078 [extracellular space]

8919. MNXR136971_e5
   MNXM730078 [extracellular space] => MNXM730078 [cytosol_5]

8920. MNXR136971_e5_r
   MNXM730078 [cytosol_5] => MNXM730078 [extracellular space]

8921. MNXR136971_e4
   MNXM730078 [extracellular space] => MNXM730078 [cytosol_4]

8922. MNXR136971_e4_r
   MNXM730078 [cytosol_4] => MNXM730078 [extracellular space]

8923. MNXR162653_e10
   Serine-glutamine-glycine tripeptide [extracellular space] + H2O [cytosol_10] + MNXM3 [cytosol_10] => MNXM1 [cytosol_10] + MNXM40333 [cytosol_10] + MNXM9 [cytosol_10] + MNXM1094117 [cytosol_10]
   Genes: HLX51_02845 or HLX51_08570

8924. MNXR162683_e10
   H2O [cytosol_10] + MNXM3 [cytosol_10] + MNXM1105063 [cytosol_10] => MNXM1105063 [extracellular space] + MNXM1 [cytosol_10] + MNXM40333 [cytosol_10] + MNXM9 [cytosol_10]
   Genes: HLX51_03650 and HLX51_05590 and HLX51_11545

8925. MNXR162685_e10
   MNXM1093257 [extracellular space] + H2O [cytosol_10] + MNXM3 [cytosol_10] => MNXM1 [cytosol_10] + MNXM40333 [cytosol_10] + MNXM9 [cytosol_10] + MNXM726711 [cytosol_10] + MNXM1105063 [cytosol_10]
   Genes: HLX51_05590 and HLX51_11545

8926. MNXR104645_e10
   MNXM1949 [extracellular space] + H2O [cytosol_10] + MNXM3 [cytosol_10] => MNXM1 [cytosol_10] + MNXM40333 [cytosol_10] + MNXM9 [cytosol_10] + MNXM1949 [cytosol_10]
   Genes: HLX51_08290

8927. MNXR105297_e10
   Pentanesulfonate [extracellular space] + H2O [cytosol_10] + MNXM3 [cytosol_10] => MNXM1 [cytosol_10] + MNXM40333 [cytosol_10] + MNXM9 [cytosol_10] + MNXM73204 [cytosol_10]
   Genes: HLX51_08285 or (HLX51_07595 and HLX51_07600 and HLX51_07605)

8928. MNXR188349_c10
   Maltotriose [extracellular space] + H2O [cytosol_10] + MNXM3 [cytosol_10] => MNXM1 [cytosol_10] + MNXM40333 [cytosol_10] + MNXM9 [cytosol_10] + MNXM1104527 [cytosol_10]
   Genes: HLX51_04955

8929. MNXR146188_c10
   H2O [cytosol_10] + MNXM3 [cytosol_10] + MNXM733828 [cytosol_10] => Puromycin-e0 [extracellular space] + MNXM1 [cytosol_10] + MNXM40333 [cytosol_10] + MNXM9 [cytosol_10]
   Genes: HLX51_01010 or HLX51_01895 or HLX51_01900 or HLX51_03325 or HLX51_06135 and HLX51_03330 and HLX51_12455

8930. MNXR100623_c10
   H2O [cytosol_10] + MNXM3 [cytosol_10] + MNXM1562 [cytosol_10] => Hg2+-e0 [extracellular space] + MNXM1 [cytosol_10] + MNXM40333 [cytosol_10] + MNXM9 [cytosol_10]
   Genes: HLX51_08935

8931. MNXR188353_c10
   Maltotetraose [extracellular space] + H2O [cytosol_10] + MNXM3 [cytosol_10] => MNXM1 [cytosol_10] + MNXM40333 [cytosol_10] + MNXM9 [cytosol_10] + MNXM1104617 [cytosol_10]
   Genes: HLX51_04955

8932. MNXR136339_c10
   H2O [cytosol_10] + MNXM3 [cytosol_10] + MNXM19009 [cytosol_10] => Pb-e0 [extracellular space] + MNXM1 [cytosol_10] + MNXM40333 [cytosol_10] + MNXM9 [cytosol_10]
   Genes: HLX51_08935

8933. MNXR136506_c10
   Maltodextrin-e0 [extracellular space] + H2O [cytosol_10] + MNXM3 [cytosol_10] => MNXM1 [cytosol_10] + MNXM40333 [cytosol_10] + MNXM9 [cytosol_10] + MNXM727746 [cytosol_10]
   Genes: HLX51_04955

8934. MNXR142492_c10
   MNXM191 [extracellular space] + 2 MNXM731953 [extracellular space] => 2 MNXM1 [cytosol_10] + MNXM232 [extracellular space] + 2 MNXM731962 [extracellular space]
   Genes: HLX51_00305

8935. MNXR100177_c9
   MNXM232 [extracellular space] + H2O [cytosol_9] + MNXM1137670 [cytosol_9] => MNXM191 [extracellular space] + MNXM1 [cytosol_9] + MNXM341 [cytosol_9]
   Genes: HLX52_05285

8936. MNXR142492_c9
   MNXM191 [extracellular space] + 2 MNXM731953 [extracellular space] => MNXM232 [extracellular space] + 2 MNXM731962 [extracellular space] + 2 MNXM1 [cytosol_9]
   Genes: HLX52_04130 or HLX52_05670

8937. MNXR142492_c6
   MNXM191 [extracellular space] + 2 MNXM731953 [extracellular space] => MNXM232 [extracellular space] + 2 MNXM731962 [extracellular space] + 2 MNXM1 [cytosol_6]
   Genes: HLX48_RS07650 and HLX48_RS07655

8938. MNXR142492_c8
   MNXM191 [extracellular space] + 2 MNXM731953 [extracellular space] => MNXM232 [extracellular space] + 2 MNXM731962 [extracellular space] + 2 MNXM1 [cytosol_8]
   Genes: HLX50_22775 and HLX50_22770

8939. MNXR142492_c14
   MNXM191 [extracellular space] + 2 MNXM731953 [extracellular space] => MNXM232 [extracellular space] + 2 MNXM731962 [extracellular space] + 2 MNXM1 [cytosol_14]
   Genes: HLV39_RS12915 or HLV39_RS12925 and HLV39_RS12920

8940. MNXR142492_c4
   MNXM191 [extracellular space] + 2 MNXM731953 [extracellular space] => MNXM232 [extracellular space] + 2 MNXM731962 [extracellular space] + 2 MNXM1 [cytosol_4]
   Genes: HLX46_RS03290 and HLX46_RS04515

8941. rxn90005_c10
   beta-Lactose-e0 [extracellular space] + H2O [cytosol_10] + MNXM3 [cytosol_10] => MNXM1 [cytosol_10] + MNXM40333 [cytosol_10] + MNXM9 [cytosol_10] + MNXM734837 [cytosol_10]
   Genes: HLX51_04955

8942. rxn90009_c10
   Lacto-N-biose-e0 [extracellular space] + H2O [cytosol_10] + MNXM3 [cytosol_10] => MNXM1 [cytosol_10] + MNXM40333 [cytosol_10] + MNXM9 [cytosol_10] + MNXM1106995 [cytosol_10]
   Genes: HLX51_04955

8943. MNXR101487_c10
   L-methionine R-oxide [extracellular space] + H2O [cytosol_10] + MNXM3 [cytosol_10] => MNXM1 [cytosol_10] + MNXM40333 [cytosol_10] + MNXM9 [cytosol_10] + MNXM8825 [cytosol_10]
   Genes: HLX51_09350 and HLX51_14725 and HLX51_14720 and HLX51_09355 and HLX51_14715

8944. MNXR97475_c10
   MNXM15783 [extracellular space] + H2O [cytosol_10] + MNXM3 [cytosol_10] => MNXM1 [cytosol_10] + MNXM40333 [cytosol_10] + MNXM9 [cytosol_10] + MNXM15783 [cytosol_10]
   Genes: HLX51_08565

8945. MNXR97478_c10
   MNXM8264 [extracellular space] + H2O [cytosol_10] + MNXM3 [cytosol_10] => MNXM1 [cytosol_10] + MNXM40333 [cytosol_10] + MNXM9 [cytosol_10] + MNXM8264 [cytosol_10]
   Genes: HLX51_08565

8946. MNXR97469_c10
   MNXM55287 [extracellular space] + H2O [cytosol_10] + MNXM3 [cytosol_10] => MNXM1 [cytosol_10] + MNXM40333 [cytosol_10] + MNXM9 [cytosol_10] + MNXM55287 [cytosol_10]
   Genes: HLX51_08565

8947. MNXR144822_c10
   MNXM739791 [extracellular space] + H2O [cytosol_10] + MNXM3 [cytosol_10] => MNXM1 [cytosol_10] + MNXM40333 [cytosol_10] + MNXM9 [cytosol_10] + MNXM739791 [cytosol_10]
   Genes: HLX51_08565

8948. MNXR134809_c10
   Butyro-betaine [extracellular space] + H2O [cytosol_10] + MNXM3 [cytosol_10] => MNXM1 [cytosol_10] + MNXM40333 [cytosol_10] + MNXM9 [cytosol_10] + MNXM16413 [cytosol_10]
   Genes: HLX51_12735 and HLX51_12730 and HLX51_12725

8949. MNXR137158_c10
   Gly-Cys [extracellular space] + H2O [cytosol_10] + MNXM3 [cytosol_10] => MNXM1 [cytosol_10] + MNXM40333 [cytosol_10] + MNXM9 [cytosol_10] + MNXM737701 [cytosol_10]
   Genes: HLX51_05810 and HLX51_08570 or HLX51_08565

8950. MNXR97480_c10
   MNXM55276 [extracellular space] + H2O [cytosol_10] + MNXM3 [cytosol_10] => MNXM1 [cytosol_10] + MNXM40333 [cytosol_10] + MNXM9 [cytosol_10] + MNXM55276 [cytosol_10]
   Genes: HLX51_08565

8951. MNXR188086_c10
   L Ectoine [extracellular space] + H2O [cytosol_10] + MNXM3 [cytosol_10] => MNXM1 [cytosol_10] + MNXM40333 [cytosol_10] + MNXM9 [cytosol_10] + MNXM1101175 [cytosol_10]
   Genes: HLX51_05335 or HLX51_05340 or HLX51_05330

8952. MNXR137161_c10
   MNXM740896 [extracellular space] + H2O [cytosol_10] + MNXM3 [cytosol_10] => MNXM1 [cytosol_10] + MNXM40333 [cytosol_10] + MNXM9 [cytosol_10] + MNXM740896 [cytosol_10]
   Genes: HLX51_08565

8953. MNXR115563_c10
   H2O [cytosol_10] + MNXM3 [cytosol_10] + MNXM1094019 [extracellular space] => MNXM1 [cytosol_10] + MNXM40333 [cytosol_10] + MNXM9 [cytosol_10] + MNXM1094019 [cytosol_10]
   Genes: HLX51_02915 or HLX51_02910 or HLX51_02905

8954. MNXR153367_c10
   MNXM729872 [extracellular space] + H2O [cytosol_10] + MNXM3 [cytosol_10] => MNXM1 [cytosol_10] + MNXM40333 [cytosol_10] + MNXM9 [cytosol_10] + MNXM729872 [cytosol_10]
   Genes: HLX51_08565